Fructose and mannose metabolism in Streptococcus sanguinis SK1059
Subsystem of AGORA2 Streptococcus sanguinis SK1059, a genome-scale metabolic model of Streptococcus sanguinis SK1059, version 2.01. It holds 12 reactions and 20 genes.

- ATP + Erythritol <-> ADP + D-Erythritol 4-phosphate in the cytosol. ATP:erythritol 4-phosphotransferase, encoded by WP_002923454.1 or HMPREF9396_RS00050.
- beta-D-fructofuranose 2,6-bisphosphate(4-) + H2O -> D-Fructose 6-phosphate + phosphate in the cytosol. Fructose-2, 6-Bisphosphate 2-Phosphatase (EC 3.1.3.46), encoded by HMPREF9396_RS03035.
- D-Mannose 6-phosphate <-> D-Fructose 6-phosphate in the cytosol. Mannose-6-Phosphate Isomerase (EC 5.3.1.8), encoded by WP_002925398.1 or HMPREF9396_RS05245.
- ATP + L-fucose -> ADP + L-Fucose 1-phosphate + H+ in the cytosol. Fucokinase (EC 2.7.1.52), encoded by WP_002924871.1 or HMPREF9396_RS03820.
- ATP + D-Mannose -> ADP + H+ + D-Mannose 6-phosphate in the cytosol. Hexokinase (D-Mannose:ATP) (EC 2.7.1.1, 2.7.1.7), no gene assigned.
- H2O + mannotriose (beta-1,4) <-> D-Galactose + Melibiose in the cytosol. Alpha-galactosidase (EC 3.2.1.22), encoded by HMPREF9396_RS09480 or WP_002926699.1 or HMPREF9396_RS04215 or WP_002924991.1.
- H2O + NAD+ + Salicylaldehyde <-> 2 H+ + NADH + Salicylic acid, o-Hydroxybenzoic acid in the cytosol. salicylaldehyde:NAD+ oxidoreductase, encoded by WP_002924649.1 or HMPREF9396_RS03260.
- D-glucose <-> D-Fructose in the cytosol. xylose isomerase (EC 5.3.1.5), encoded by HMPREF9396_RS07975 or WP_032908251.1.
- ATP + D-Fructose -> ADP + D-Fructose 6-phosphate + H+ in the cytosol. Hexokinase (D-Fructose:ATP) (EC 2.7.1.1, 2.7.1.4), no gene assigned.
- ATP + D-Fructose -> ADP + D-Fructose 1-phosphate + H+ in the cytosol. Ketohexokinase (EC 2.7.1.3), encoded by HMPREF9396_RS04040.
- D-Fructose 1-phosphate <-> Dihydroxyacetone phosphate + D-Glyceraldehyde in the cytosol. D-Fructose 1-Phosphate D-Glyceraldehyde-3-Phosphate-Lyase (EC 4.1.2.13), encoded by HMPREF9396_RS07070.
- ATP + D-Glyceraldehyde -> ADP + Glyceraldehyde 3-phosphate + H+ in the cytosol. Triokinase (EC 2.7.1.28), encoded by WP_002925239.1 or HMPREF9396_RS00060 or HMPREF9396_RS04725.